Cardiolipin Biosynthesis CL(18:0/22:6(4Z,7Z,10Z,13Z,16Z,19Z)/16:1(9Z)/18:4(6Z,9Z,12Z,15Z)) (SMP0651536)

Organism: Rattus norvegicus
Category: Metabolite Pathway / Metabolic

Summary:
Cardiolipin (CL) is an important component of the inner mitochondrial membrane where it constitutes about 20% of the total lipid composition. It is essential for the optimal function of numerous enzymes that are involved in mitochondrial energy metabolism (Wikipedia). Cardiolipin biosynthesis occurs mainly in the mitochondria, but there also exists an alternative synthesis route for CDP-diacylglycerol that takes place in the endoplasmic reticulum. This second route may supplement this pathway. All membrane-localized enzymes are coloured dark green in the image. First, dihydroxyacetone phosphate (or glycerone phosphate) from glycolysis is used by the cytosolic enzyme glycerol-3-phosphate dehydrogenase [NAD(+)] to synthesize sn-glycerol 3-phosphate. Second, the mitochondrial outer membrane enzyme glycerol-3-phosphate acyltransferase esterifies an acyl-group to the sn-1 position of sn-glycerol 3-phosphate to form 1-acyl-sn-glycerol 3-phosphate (lysophosphatidic acid or LPA). Third, the enzyme 1-acyl-sn-glycerol-3-phosphate acyltransferase converts LPA into phosphatidic acid (PA or 1,2-diacyl-sn-glycerol 3-phosphate) by esterifying an acyl-group to the sn-2 position of the glycerol backbone. PA is then transferred to the inner mitochondrial membrane to continue cardiolipin synthesis. Fourth, magnesium-dependent phosphatidate cytidylyltransferase catalyzes the conversion of PA into CDP-diacylglycerol. Fifth, CDP-diacylglycerol--glycerol-3-phosphate 3-phosphatidyltransferase synthesizes phosphatidylglycerophosphate (PGP). Sixth, phosphatidylglycerophosphatase and protein-tyrosine phosphatase dephosphorylates PGP to form phosphatidylglycerol (PG). Last, cardiolipin synthase catalyzes the synthesis of cardiolipin by transferring a phosphatidyl group from a second CDP-diacylglycerol to PG. It requires a divalent metal cation cofactor.

References:
PMID 15057822, PMID 22673903, PMID 15489334, PMID 15632090